Biosynthesis of amino acids - Harpia harpyja (harpy eagle)
KEGG pathway hhar01230
Organism: Harpia harpyja (harpy eagle) (Eukaryotes > Animals > Birds > Accipitriformes)
The steps and any description are KEGG's general ones. This genome's genes are matched to them by orthology.
Only part of this genome's gene assignments is listed here.
Class: Pathway map

Glycolysis, core module involving three-carbon compounds (module M00002, complete in this genome):
1. Glycerone phosphate <=> D-Glyceraldehyde 3-phosphate. D-Glyceraldehyde 3-phosphate <=> Glycerone phosphate (R01015, EC 5.3.1.1). Catalysed by triosephosphate isomerase (TIM): TPI1 (128145218).
2. D-Glyceraldehyde 3-phosphate <=> 3-Phospho-D-glyceroyl phosphate. D-Glyceraldehyde 3-phosphate + Orthophosphate + NAD+ <=> 3-Phospho-D-glyceroyl phosphate + NADH + H+ (R01061, EC 1.2.1.12). Catalysed by glyceraldehyde 3-phosphate dehydrogenase (phosphorylating): GAPDH (128144874).
3. 3-Phospho-D-glyceroyl phosphate <=> 3-Phospho-D-glycerate. ATP + 3-Phospho-D-glycerate <=> ADP + 3-Phospho-D-glyceroyl phosphate (R01512, EC 2.7.2.3). Catalysed by phosphoglycerate kinase: PGK1 (128153829).
4. 3-Phospho-D-glycerate <=> 2-Phospho-D-glycerate. 2-Phospho-D-glycerate <=> 3-Phospho-D-glycerate (R01518, EC 5.4.2.11). Catalysed by 2,3-bisphosphoglycerate-dependent phosphoglycerate mutase: PGAM1 (128147071).
5. 2-Phospho-D-glycerate <=> Phosphoenolpyruvate. 2-Phospho-D-glycerate <=> Phosphoenolpyruvate + H2O (R00658, EC 4.2.1.11). Catalysed by enolase 1/2/3: ENO3 (128138311), ENO1 (128144016), ENO2 (128145214); enolase 4: ENO4 (128147473).
6. Phosphoenolpyruvate => Pyruvate. ATP + Pyruvate <=> ADP + Phosphoenolpyruvate (R00200, EC 2.7.1.40). Catalysed by pyruvate kinase: PKM (128150901).

Pentose phosphate pathway, non-oxidative phase, fructose-6P => ribose-5P (module M00007, complete in this genome):
1. D-Fructose 6-phosphate + D-Glyceraldehyde 3-phosphate <=> D-Erythrose 4-phosphate + D-Xylulose 5-phosphate (R01067, EC 2.2.1.1). Catalysed by transketolase: TKT (128137779).
2. D-Erythrose 4-phosphate + D-Fructose 6-phosphate <=> Sedoheptulose 7-phosphate + D-Glyceraldehyde 3-phosphate. Sedoheptulose 7-phosphate + D-Glyceraldehyde 3-phosphate <=> D-Erythrose 4-phosphate + D-Fructose 6-phosphate (R08575, EC 2.2.1.2). Catalysed by transaldolase: TALDO1 (128153104).
3. Sedoheptulose 7-phosphate + D-Glyceraldehyde 3-phosphate <=> D-Ribose 5-phosphate + D-Xylulose 5-phosphate (R01641, EC 2.2.1.1). Catalysed by transketolase: TKT.
4. D-Xylulose 5-phosphate <=> D-Ribulose 5-phosphate. D-Ribulose 5-phosphate <=> D-Xylulose 5-phosphate (R01529, EC 5.1.3.1). Catalysed by ribulose-phosphate 3-epimerase: RPE (128144506).
5. D-Ribulose 5-phosphate <=> D-Ribose 5-phosphate. D-Ribose 5-phosphate <=> D-Ribulose 5-phosphate (R01056, EC 5.3.1.6). Catalysed by ribose 5-phosphate isomerase A: RPIA (128138972).

Citrate cycle, first carbon oxidation, oxaloacetate => 2-oxoglutarate (module M00010, complete in this genome):
1. Oxaloacetate + Acetyl-CoA => Citrate. Citrate + CoA <=> Acetyl-CoA + H2O + Oxaloacetate (R00351, EC 2.3.3.1). Catalysed by citrate synthase: CS (128152109).
2. Citrate => Isocitrate. Citrate <=> cis-Aconitate + H2O (R01325, EC 4.2.1.3). Catalysed by aconitate hydratase: ACO1 (128136511), ACO2 (128143613). Then: Isocitrate <=> cis-Aconitate + H2O (R01900, EC 4.2.1.3). Catalysed by aconitate hydratase: ACO1, ACO2. Alternatively: Citrate <=> Isocitrate (R01324, EC 4.2.1.3). Catalysed by aconitate hydratase: ACO1, ACO2.
3. Isocitrate => 2-Oxoglutarate. Isocitrate + NADP+ <=> Oxalosuccinate + NADPH + H+ (R01899, EC 1.1.1.42). Catalysed by isocitrate dehydrogenase: IDH1 (128143732), IDH2 (128151424). Then: Oxalosuccinate <=> 2-Oxoglutarate + CO2 (R00268, EC 1.1.1.42). Catalysed by isocitrate dehydrogenase: IDH1, IDH2. Alternatively: Isocitrate + NADP+ <=> 2-Oxoglutarate + CO2 + NADPH + H+ (R00267, EC 1.1.1.42). Catalysed by isocitrate dehydrogenase: IDH1, IDH2. Alternatively: Isocitrate + NAD+ <=> 2-Oxoglutarate + CO2 + NADH + H+ (R00709, EC 1.1.1.41). Catalysed by isocitrate dehydrogenase (NAD+): IDH3G (128137990), IDH3B (128139034), IDH3A (128150851).

Serine biosynthesis, glycerate-3P => serine (module M00020, complete in this genome):
1. 3-Phospho-D-glycerate <=> 3-Phosphonooxypyruvate. 3-Phospho-D-glycerate + NAD+ <=> 3-Phosphonooxypyruvate + NADH + H+ (R01513, EC 1.1.1.95). Catalysed by D-3-phosphoglycerate dehydrogenase / 2-oxoglutarate reductase: PHGDH (128147783).
2. 3-Phosphonooxypyruvate <=> O-Phospho-L-serine. O-Phospho-L-serine + 2-Oxoglutarate <=> 3-Phosphonooxypyruvate + L-Glutamate (R04173, EC 2.6.1.52). Catalysed by phosphoserine aminotransferase: PSAT1 (128136929).
3. O-Phospho-L-serine => L-Serine. O-Phospho-L-serine + H2O <=> L-Serine + Orthophosphate (R00582, EC 3.1.3.3). Catalysed by phosphoserine phosphatase: PSPH (128148704).

Proline biosynthesis, glutamate => proline (module M00015, complete in this genome):
1. L-Glutamate => L-Glutamyl 5-phosphate. ATP + L-Glutamate <=> ADP + L-Glutamyl 5-phosphate (R00239, EC 2.7.2.11). Catalysed by delta-1-pyrroline-5-carboxylate synthetase: ALDH18A1 (128146743).
2. L-Glutamyl 5-phosphate => L-Glutamate 5-semialdehyde. L-Glutamate 5-semialdehyde + Orthophosphate + NADP+ <=> L-Glutamyl 5-phosphate + NADPH + H+ (R03313, EC 1.2.1.41). Catalysed by delta-1-pyrroline-5-carboxylate synthetase: ALDH18A1.
3. L-Glutamate 5-semialdehyde => (S)-1-Pyrroline-5-carboxylate. L-Glutamate 5-semialdehyde <=> (S)-1-Pyrroline-5-carboxylate + H2O (R03314). Non-enzymatic.
4. (S)-1-Pyrroline-5-carboxylate => L-Proline. L-Proline + NADP+ <=> (S)-1-Pyrroline-5-carboxylate + NADPH + H+ (R01251, EC 1.5.1.2). Catalysed by pyrroline-5-carboxylate reductase: PYCR3 (128142334), PYCR1 (128151174).

Cysteine biosynthesis, homocysteine + serine => cysteine (module M00338, complete in this genome):
1. L-Serine + L-Homocysteine => L-Cystathionine. L-Serine + L-Homocysteine <=> L-Cystathionine + H2O (R01290, EC 4.2.1.22). Catalysed by cystathionine beta-synthase: 128145141.
2. L-Cystathionine => L-Cysteine. L-Cystathionine + H2O <=> L-Cysteine + Ammonia + 2-Oxobutanoate (R01001, EC 4.4.1.1). Catalysed by cystathionine gamma-lyase: CTH (128148211).

Urea cycle (module M00029, partly present):
1. Ammonia => Carbamoyl phosphate. 2 ATP + Ammonia + CO2 + H2O <=> 2 ADP + Orthophosphate + Carbamoyl phosphate (R00149, EC 6.3.4.16). Catalysed by carbamoyl-phosphate synthase (ammonia): CPS1 (128144475).
2. Carbamoyl phosphate + L-Ornithine => L-Citrulline. Carbamoyl phosphate + L-Ornithine <=> Orthophosphate + L-Citrulline (R01398, EC 2.1.3.3). Catalysed by ornithine carbamoyltransferase: OTC (128145117).
3. L-Citrulline + L-Aspartate => N-(L-Arginino)succinate. ATP + L-Citrulline + L-Aspartate <=> AMP + Diphosphate + N-(L-Arginino)succinate (R01954, EC 6.3.4.5). Catalysed by argininosuccinate synthase: ASS1 (128154640).
4. N-(L-Arginino)succinate => L-Arginine + Fumarate. Reaction R01086.
5. L-Arginine => L-Ornithine + Urea. L-Arginine + H2O <=> L-Ornithine + Urea (R00551, EC 3.5.3.1). Catalysed by arginase: ARG2 (128139676).

Further reactions:
* 3-Methyl-2-oxobutanoic acid <=> L-Valine. L-Valine + 2-Oxoglutarate <=> 3-Methyl-2-oxobutanoic acid + L-Glutamate (R01214, EC 2.6.1.42). Catalysed by branched-chain amino acid aminotransferase: BCAT1 (128142753).
* (S)-3-Methyl-2-oxopentanoic acid <=> L-Isoleucine. L-Isoleucine + 2-Oxoglutarate <=> (S)-3-Methyl-2-oxopentanoic acid + L-Glutamate (R02199, EC 2.6.1.42). Catalysed by branched-chain amino acid aminotransferase: BCAT1.
* L-Homocysteine => L-Methionine. 5-Methyltetrahydrofolate + L-Homocysteine <=> Tetrahydrofolate + L-Methionine (R00946, EC 2.1.1.13). Catalysed by 5-methyltetrahydrofolate--homocysteine methyltransferase: MTR (128150093).
* L-Threonine => 2-Oxobutanoate. L-Threonine <=> 2-Oxobutanoate + Ammonia (R00996, EC 4.3.1.19). Catalysed by threonine dehydratase: 128146927; L-serine/L-threonine ammonia-lyase: SDSL (128146549).
* L-Methionine => S-Adenosyl-L-methionine. Orthophosphate + Diphosphate + S-Adenosyl-L-methionine <=> ATP + L-Methionine + H2O (R00177, EC 2.5.1.6). Catalysed by S-adenosylmethionine synthetase: MAT2B (128134476), 128136486, MAT1A (128147556), MAT2A (128149937).
* N-Acetylornithine => L-Ornithine. N-Acetylornithine + H2O <=> Acetate + L-Ornithine (R00669, EC 3.5.1.14). Catalysed by aminoacylase: ACY1 (128136901).
* D-Fructose 6-phosphate <=> D-Fructose 1,6-bisphosphate. ATP + D-Fructose 6-phosphate <=> ADP + D-Fructose 1,6-bisphosphate (R00756, EC 2.7.1.11). Catalysed by 6-phosphofructokinase 1: PFKL (128149361), PFKP (128150242), PFKM (128151732).
* D-Fructose 1,6-bisphosphate <=> D-Glyceraldehyde 3-phosphate. D-Fructose 1,6-bisphosphate <=> Glycerone phosphate + D-Glyceraldehyde 3-phosphate (R01068, EC 4.1.2.13). Catalysed by fructose-bisphosphate aldolase, class I: 128136020, ALDOB (128136825), ALDOC (128148901).
* Phenylpyruvate => L-Phenylalanine. L-Phenylalanine + 2-Oxoglutarate <=> Phenylpyruvate + L-Glutamate (R00694, EC 2.6.1.1). Catalysed by aspartate aminotransferase, cytoplasmic: GOT1 (128147083); aspartate aminotransferase, mitochondrial: GOT2 (128145718).
* 3-(4-Hydroxyphenyl)pyruvate => L-Tyrosine. L-Tyrosine + 2-Oxoglutarate <=> 3-(4-Hydroxyphenyl)pyruvate + L-Glutamate (R00734, EC 2.6.1.1). Catalysed by aspartate aminotransferase, cytoplasmic: GOT1; aspartate aminotransferase, mitochondrial: GOT2.
* D-Ribose 5-phosphate => 5-Phospho-alpha-D-ribose 1-diphosphate. ATP + D-Ribose 5-phosphate <=> AMP + 5-Phospho-alpha-D-ribose 1-diphosphate (R01049, EC 2.7.6.1). Catalysed by ribose-phosphate pyrophosphokinase: PRPS2 (128135075), PRPS1 (128153937).
* Pyruvate => Oxaloacetate. ATP + Pyruvate + HCO3- <=> ADP + Orthophosphate + Oxaloacetate (R00344, EC 6.4.1.1). Catalysed by pyruvate carboxylase: 128138037, PC (128138039).
* L-Aspartate <=> Oxaloacetate. L-Aspartate + 2-Oxoglutarate <=> Oxaloacetate + L-Glutamate (R00355, EC 2.6.1.1). Catalysed by aspartate aminotransferase, cytoplasmic: GOT1; aspartate aminotransferase, mitochondrial: GOT2.
* L-Aspartate => L-Asparagine. ATP + L-Aspartate + L-Glutamine + H2O <=> AMP + Diphosphate + L-Asparagine + L-Glutamate (R00578, EC 6.3.5.4). Catalysed by asparagine synthase (glutamine-hydrolysing): ASNS (128148113).
* L-Glutamate => L-Glutamine. ATP + L-Glutamate + Ammonia <=> ADP + Orthophosphate + L-Glutamine (R00253, EC 6.3.1.2). Catalysed by glutamine synthetase: GLUL (128147870), 128154637.
* L-Threonine <=> Glycine. L-Threonine <=> Glycine + Acetaldehyde (R00751, EC 4.1.2.48). Catalysed by threonine aldolase: 128151416.
* Glycine <=> L-Serine. 5,10-Methylenetetrahydrofolate + Glycine + H2O <=> Tetrahydrofolate + L-Serine (R00945, EC 2.1.2.1). Catalysed by glycine hydroxymethyltransferase: SHMT1 (128134642), SHMT2 (128151994).
* L-Serine => Pyruvate. L-Serine <=> Pyruvate + Ammonia (R00220, EC 4.3.1.17, 4.3.1.19). Catalysed by threonine dehydratase: 128146927; L-serine/L-threonine ammonia-lyase: SDSL.
* 2-Oxoglutarate <=> L-Glutamate. L-Alanine + 2-Oxoglutarate <=> Pyruvate + L-Glutamate (R00258, EC 2.6.1.2). Catalysed by alanine transaminase: 128141745, GPT (128142139), GPT2 (128146314).
* (S)-1-Pyrroline-5-carboxylate => L-Proline. L-Proline + NAD+ <=> (S)-1-Pyrroline-5-carboxylate + NADH + H+ (R01248, EC 1.5.1.2). Catalysed by pyrroline-5-carboxylate reductase: PYCR3, PYCR1.
* L-Phenylalanine => L-Tyrosine. Tetrahydrobiopterin + L-Phenylalanine + Oxygen <=> Dihydrobiopterin + L-Tyrosine + H2O (R01795, EC 1.14.16.1). Catalysed by phenylalanine-4-hydroxylase: PAH (128143152).
* L-Leucine <=> 4-Methyl-2-oxopentanoate. L-Leucine + 2-Oxoglutarate <=> 4-Methyl-2-oxopentanoate + L-Glutamate (R01090, EC 2.6.1.42). Catalysed by branched-chain amino acid aminotransferase: BCAT1.

Modules complete in this genome:
* Serine biosynthesis, glycerate-3P => serine (M00020)
* Cysteine biosynthesis, homocysteine + serine => cysteine (M00338)
* Citrate cycle, first carbon oxidation, oxaloacetate => 2-oxoglutarate (M00010)
* Glycolysis, core module involving three-carbon compounds (M00002)
* PRPP biosynthesis, ribose-5P => PRPP (M00005)
* Pentose phosphate pathway, non-oxidative phase, fructose-6P => ribose-5P (M00007)
* Proline biosynthesis, glutamate => proline (M00015)
